Cardiolipin Biosynthesis CL(11:0/11:0/i-12:0/a-25:0) (SMP0182789, PW184481)

Organism: Homo sapiens
Category: Metabolite Pathway / Metabolic

Description:
Cardiolipin (CL) is an important component of the inner mitochondrial membrane where it constitutes about 20% of the total lipid composition. It is essential for the optimal function of numerous enzymes that are involved in mitochondrial energy metabolism (Wikipedia). Cardiolipin biosynthesis occurs mainly in the mitochondria, but there also exists an alternative synthesis route for CDP-diacylglycerol that takes place in the endoplasmic reticulum. This second route may supplement this pathway. All membrane-localized enzymes are coloured dark green in the image. First, dihydroxyacetone phosphate (or glycerone phosphate) from glycolysis is used by the cytosolic enzyme glycerol-3-phosphate dehydrogenase [NAD(+)] to synthesize sn-glycerol 3-phosphate. Second, the mitochondrial outer membrane enzyme glycerol-3-phosphate acyltransferase esterifies an acyl-group to the sn-1 position of sn-glycerol 3-phosphate to form 1-acyl-sn-glycerol 3-phosphate (lysophosphatidic acid or LPA). Third, the enzyme 1-acyl-sn-glycerol-3-phosphate acyltransferase converts LPA into phosphatidic acid (PA or 1,2-diacyl-sn-glycerol 3-phosphate) by esterifying an acyl-group to the sn-2 position of the glycerol backbone. PA is then transferred to the inner mitochondrial membrane to continue cardiolipin synthesis. Fourth, magnesium-dependent phosphatidate cytidylyltransferase catalyzes the conversion of PA into CDP-diacylglycerol. Fifth, CDP-diacylglycerol--glycerol-3-phosphate 3-phosphatidyltransferase synthesizes phosphatidylglycerophosphate (PGP). Sixth, phosphatidylglycerophosphatase and protein-tyrosine phosphatase dephosphorylates PGP to form phosphatidylglycerol (PG). Last, cardiolipin synthase catalyzes the synthesis of cardiolipin by transferring a phosphatidyl group from a second CDP-diacylglycerol to PG. It requires a divalent metal cation cofactor.

Reactions among these elements:
1. Dihydroxyacetone phosphate + NADH => Glycerol 3-phosphate + NAD; enzyme: Glycerol-3-phosphate dehydrogenase [NAD(+)], cytoplasmic (GPD1)

Proteins:
Glycerol-3-phosphate dehydrogenase [NAD(+)], cytoplasmic (GPD1, P21695); 1-Acyl-sn-glycerol-3-phosphate acyltransferase epsilon (AGPAT5, Q9NUQ2); Phosphatidate cytidylyltransferase 2 (CDS2, O95674); CDP-diacylglycerol--glycerol-3-phosphate 3-phosphatidyltransferase, mitochondrial (PGS1, Q32NB8); Phosphatidylglycerophosphatase and protein-tyrosine phosphatase 1 (PTPMT1, Q8WUK0); Cardiolipin synthase (CRLS1, Q9UJA2); Glycerol-3-phosphate acyltransferase

Genes in the diagram:
GPAM

Metabolites:
CDP-DG(i-12:0/a-25:0); Coenzyme A; Cytidine monophosphate; Cytidine triphosphate; Dihydroxyacetone phosphate; Glycerol 3-phosphate; Hydrogen Ion; NAD; NADH; PG(16:0/16:0); Phosphate; Pyrophosphate; Undecanoyl-CoA; Water

References:
PMID 16678169, PMID 21173190, PMID 22409430, PMID 18238778, PMID 24549054, PMID 7772607, PMID 14702039, PMID 17974005